Pathway: ABC transporters - Pseudomonas oryzihabitans USDA-ARS-USMARC-56511
KEGG pathway por02010
Organism: Pseudomonas oryzihabitans USDA-ARS-USMARC-56511 (Prokaryotes > Bacteria > other Gammaproteobacteria > Pseudomonas)
Derived from the reference map by orthology, which does not show that the pathway is active here.
Class: Environmental Information Processing > Membrane transport

Interactions and regulation (reference wiring, genes placed by orthology):
Sulfate/Thiosulfate is linked to the complex of APT59_18130 [cysA] + APT59_18125 [cysW] + APT59_18120 [cysU] + APT59_09195 [cysP] (relation type not given).
Orthophosphate is linked to the complex of APT59_18230 [pstB]/APT59_21285 [pstB] + APT59_18235 [pstA]/APT59_21290 [pstA] + APT59_18240 [pstC]/APT59_21295 [pstC] + APT59_11385 [pstS]/APT59_18245 [pstS]/APT59_21300 [pstS] (relation type not given).
L-Lysine/L-Arginine/L-Ornithine is linked to the complex of APT59_13610 [hisQ] + APT59_13615 [hisM] + APT59_13625 [hisP] (relation type not given).
Orthophosphoric monoester is linked to the complex of APT59_16635 [phnC] + APT59_16640 [phnE] + APT59_16630 [phnD] (relation type not given).
L-Histidine is linked to the complex of APT59_13625 [hisP] + APT59_13610 [hisQ] + APT59_13615 [hisM] + APT59_13605 [hisJ] (relation type not given).
Alkanesulfonate is linked to the complex of ssuB/APT59_09480 [ssuB]/APT59_12310 [ssuB] + ssuC/APT59_09485 [ssuC]/APT59_12305 [ssuC] + APT59_01220 [ssuA] group (APT59_01220 [ssuA], APT59_09285 [ssuA], APT59_09290 [ssuA], APT59_09295 [ssuA], APT59_09380 [ssuA], APT59_09470 [ssuA], APT59_09495 [ssuA], APT59_12300 [ssuA], APT59_16850 [ssuA]) (relation type not given).
Spermidine/Putrescine is linked to APT59_20430 [potD] (relation type not given).
Molybdate is linked to the complex of APT59_03590 [modC] + APT59_03585 [modB] + APT59_03580 [modA]/APT59_12365 [modA] (relation type not given).
L-Cystine is linked to the complex of APT59_10235 [tcyC] + APT59_10240 [tcyB] + APT59_10245 [tcyA] (relation type not given).
L-Amino acid is linked to the complex of glnQ + APT59_03905 [aapM] + APT59_03900 [aapQ] + APT59_03895 [aapJ] (relation type not given).
Lipoprotein is linked to the complex of APT59_16520 [lolD] + APT59_16515 [lolC_E_F]/APT59_16525 [lolC_E_F] (relation type not given).
Putrescine is linked to the complex of APT59_18045 [potI] + APT59_18055 [potG] + APT59_12450 [potF] group (APT59_12450 [potF], APT59_18060 [potF], APT59_18065 [potF], APT59_21800 [potF]) + APT59_18050 [potH] (relation type not given).
Lipopolysaccharide is linked to the complex of APT59_06005 [lptB] + APT59_05065 [lptG] + APT59_05060 [lptF] (relation type not given).
Heme is linked to the complex of APT59_13850 [ccmA] + APT59_13845 [ccmB] + APT59_13840 [ccmC] (relation type not given).
Maltose/Maltodextrin is linked to APT59_06840 [malK]/APT59_12770 [msmX] (relation type not given).
Betaine/Choline/L-Proline is linked to the complex of APT59_04825 [proV]/APT59_07905 [proV]/APT59_21535 [proV] + APT59_04820 [proW]/APT59_07900 [proW]/APT59_21530 [proW] + proX group (proX, APT59_00300 [proX], APT59_00685 [proX], APT59_03975 [proX], APT59_07875 [proX], APT59_07895 [proX], APT59_08890 [proX], APT59_21520 [proX], APT59_21525 [proX]) (relation type not given).
Betaine/Choline/L-Proline is linked to the complex of APT59_17700 [opuA] + APT59_17705 [opuBD]/APT59_17715 [opuBD] + APT59_17710 [opuC] (relation type not given).
Galactose oligosaccharide/Cyclomaltodextrin/Maltodextrin is linked to APT59_06840 [malK]/APT59_12770 [msmX] (relation type not given).
L-Valine/L-Leucine/L-Isoleucine is linked to the complex of APT59_02405 [livF]/APT59_05715 [livF] + livG/APT59_02400 [livG] + livM/APT59_02395 [livM] + APT59_02390 [livH]/APT59_05730 [livH] + APT59_02385 [livK]/APT59_05735 [livK] (relation type not given).
Melibiose/Raffinose/Isomaltotriose is linked to APT59_12770 [msmX] (relation type not given).
Mannitol/D-Sorbitol is linked to the complex of APT59_06840 [malK]/APT59_12770 [msmX] + APT59_06845 [smoG] + APT59_06850 [smoF] + APT59_06855 [smoE]/APT59_10845 [smoE] (relation type not given).
D-Methionine is linked to the complex of APT59_09305 [metN]/APT59_21195 [metN] + APT59_09310 [metI]/APT59_21190 [metI] + APT59_09300 [metQ] group (APT59_09300 [metQ], APT59_09370 [metQ], APT59_21180 [metQ], APT59_21185 [metQ]) (relation type not given).
Urea is linked to the complex of APT59_19460 [urtE] + APT59_19455 [urtD] + APT59_19450 [urtC] + APT59_19445 [urtB] + APT59_19440 [urtA] (relation type not given).
Sucrose/Maltose/alpha,alpha-Trehalose is linked to APT59_12770 [msmX] (relation type not given).
Dipeptide/Heme/5-Aminolevulinate is linked to the complex of APT59_05830 [dppF] + dppD + APT59_05840 [dppC] + APT59_05845 [dppB] + APT59_01145 [dppA] group (APT59_01145 [dppA], APT59_05855 [dppA], APT59_05860 [dppA], APT59_05865 [dppA]) (relation type not given).
alpha,alpha-Trehalose/Maltose is linked to APT59_06840 [malK] (relation type not given).
Cellobiose is linked to APT59_12770 [msmX] (relation type not given).
alpha-1,5-L-Arabinobiose/alpha-1,5-L-Arabinotriose/alpha-1,5-L-Arabinotetraose is linked to APT59_12770 [msmX] (relation type not given).
Chitobiose is linked to APT59_12770 [msmX] (relation type not given).
Phospholipid is linked to the complex of APT59_06025 [mlaF] + APT59_06030 [mlaE] + APT59_06040 [mlaC] + APT59_06035 [mlaD] + APT59_06045 [mlaB] (relation type not given).
Coelichelin/Fe-enterobactin is linked to the complex of APT59_14270 [fepB]/APT59_16105 [fagD] + APT59_14280 [fepD]/APT59_16110 [fepD] + fecE + APT59_14285 [fepG]/APT59_16115 [fepG] (relation type not given).
Fe(III)hydroxamate is linked to the complex of APT59_13225 [fhuD] + APT59_13230 [fhuB] + APT59_13200 [fhuC] (relation type not given).
D-Glucose/D-Mannose is linked to the complex of APT59_12770 [msmX] + APT59_12775 [gtsC] + APT59_12780 [gtsB] + APT59_12785 [gtsA] (relation type not given).
Zinc cation is linked to the complex of APT59_01230 [znuC] + APT59_01225 [znuB] + APT59_01240 [znuA] (relation type not given).
Fe2+/Manganese is linked to the complex of APT59_21925 [sitB] + APT59_21915 [sitD] + APT59_21920 [sitC] + APT59_21930 [sitA] (relation type not given).
L-Arabinose is linked to the complex of araG + APT59_15600 [araH] + APT59_15590 [araF] (relation type not given).
D-Xylose is linked to the complex of APT59_01505 [xylG] + APT59_01510 [xylH] + APT59_01500 [xylF] (relation type not given).
AI-2/D-Ribose/D-Xylose is linked to the complex of APT59_00460 [rbsA]/APT59_11495 [rbsA]/APT59_12945 [rbsA] + APT59_00470 [rbsC]/APT59_11500 [rbsC]/APT59_12950 [rbsC] + APT59_00465 [rbsB]/APT59_11490 [rbsB]/APT59_12955 [rbsB] (relation type not given).
D-Fructose is linked to the complex of APT59_17345 [frcA] + APT59_17340 [frcC] + APT59_17335 [frcB] (relation type not given).
sn-Glycerol 3-phosphate is linked to the complex of ugpC + APT59_04870 [ugpE] + APT59_04865 [ugpA] + APT59_04860 [ugpB] (relation type not given).

Genes:
APT59_09195: thiosulfate transporter subunit [K02048]
APT59_18115: ABC transporter permease [K23163]
APT59_18120: sulfate ABC transporter permease [K02046]
APT59_18125: sulfate ABC transporter permease [K02047]
APT59_18130: sulfate ABC transporter ATP-binding protein [K02045; EC 7.3.2.3]
APT59_01220: sulfonate ABC transporter substrate-binding protein [K15553]
APT59_09285: nitrate ABC transporter substrate-binding protein [K15553]
APT59_09290: sulfonate ABC transporter substrate-binding protein [K15553]
APT59_09295: nitrate ABC transporter substrate-binding protein [K15553]
APT59_09380: ABC transporter substrate-binding protein [K15553]
APT59_09470: sulfonate ABC transporter substrate-binding protein [K15553]
APT59_09495: alkanesulfonate transporter [K15553]
APT59_12300: hypothetical protein [K15553]
APT59_16850: ABC transporter substrate-binding protein [K15553]
APT59_09485: ABC transporter permease [K15554]
APT59_12305: ABC transporter permease [K15554]
ssuC (APT59_16840): alkanesulfonate transporter permease subunit [K15554]
APT59_09480: sulfonate ABC transporter ATP-binding protein [K15555; EC 7.6.2.14]
APT59_12310: ABC transporter ATP-binding protein [K15555; EC 7.6.2.14]
ssuB (APT59_16835): aliphatic sulfonate ABC transporter ATP-binding protein [K15555; EC 7.6.2.14]
APT59_03580: molybdate ABC transporter substrate-binding protein [K02020]
APT59_12365: ABC transporter substrate-binding protein [K02020]
APT59_03585: molybdenum ABC transporter permease [K02018]
APT59_03590: molybdenum ABC transporter ATP-binding protein [K02017; EC 7.3.2.5]
APT59_20430: spermidine/putrescine ABC transporter substrate-binding protein [K11069]
APT59_12450: spermidine/putrescine ABC transporter substrate-binding protein [K11073]
APT59_18060: spermidine/putrescine ABC transporter substrate-binding protein [K11073]
APT59_18065: spermidine/putrescine ABC transporter substrate-binding protein [K11073]
APT59_21800: spermidine/putrescine ABC transporter substrate-binding protein [K11073]
APT59_18045: spermidine/putrescine ABC transporter permease [K11074]
APT59_18050: spermidine/putrescine ABC transporter permease [K11075]
APT59_18055: transporter [K11076; EC 7.6.2.16]
APT59_00300: glycine/betaine ABC transporter substrate-binding protein [K02002]
APT59_00685: glycine/betaine ABC transporter substrate-binding protein [K02002]
APT59_03975: glycine/betaine ABC transporter substrate-binding protein [K02002]
proX (APT59_04815): glycine/betaine ABC transporter substrate-binding protein [K02002]
APT59_07875: ABC transporter substrate-binding protein [K02002]
APT59_07895: histidine ABC transporter substrate-binding protein [K02002]
APT59_08890: glycine/betaine ABC transporter substrate-binding protein [K02002]
APT59_21520: glycine/betaine ABC transporter substrate-binding protein [K02002]
APT59_21525: glycine/betaine ABC transporter substrate-binding protein [K02002]
APT59_04820: glycine/betaine ABC transporter permease [K02001]
APT59_07900: ABC transporter permease [K02001]
APT59_21530: choline ABC transporter permease subunit [K02001]
APT59_04825: glycine/betaine ABC transporter ATP-binding protein [K02000; EC 7.6.2.9]
APT59_07905: glycine/betaine ABC transporter [K02000; EC 7.6.2.9]
APT59_21535: choline ABC transporter ATP-binding protein [K02000; EC 7.6.2.9]
APT59_17710: glycine/betaine ABC transporter substrate-binding protein [K05845]
APT59_17705: choline ABC transporter permease [K05846]
APT59_17715: glycine/betaine ABC transporter permease [K05846]
APT59_17700: glycine/betaine ABC transporter ATP-binding protein [K05847; EC 7.6.2.9]
APT59_06840: ABC transporter ATP-binding protein [K10111; EC 7.5.2.-]
APT59_12770: sugar ABC transporter ATP-binding protein [K10112; EC 7.5.2.-]
APT59_06855: sugar ABC transporter substrate-binding protein [K10227]
APT59_10845: sugar ABC transporter substrate-binding protein [K10227]
APT59_06850: sugar ABC transporter permease [K10228]
APT59_06845: sugar ABC transporter permease [K10229]
APT59_06040: toluene tolerance protein [K07323]
APT59_06035: outer membrane lipid asymmetry maintenance protein MlaD [K02067]
APT59_06030: ABC transporter permease [K02066]
APT59_06045: anti-anti-sigma factor [K07122]
APT59_06025: ABC transporter ATP-binding protein [K02065]
APT59_12785: sugar ABC transporter substrate-binding protein [K17315]
APT59_12780: ABC transporter permease [K17316]
APT59_12775: sugar ABC transporter permease [K17317]
APT59_00465: sugar ABC transporter substrate-binding protein [K10439]
APT59_11490: LacI family transcriptional regulator [K10439]
APT59_12955: LacI family transcriptional regulator [K10439]
APT59_00470: sugar ABC transporter permease [K10440]
APT59_11500: ABC transporter permease [K10440]
APT59_12950: ribose ABC transporter permease [K10440]
APT59_00460: sugar ABC transporter [K10441; EC 7.5.2.7]
APT59_11495: sugar ABC transporter ATP-binding protein [K10441; EC 7.5.2.7]
APT59_12945: D-ribose transporter ATP-binding protein [K10441; EC 7.5.2.7]
APT59_11515: ribose pyranase [K06726; EC 5.4.99.62]
APT59_15590: sugar ABC transporter substrate-binding protein [K10537]
APT59_15600: arabinose ABC transporter permease [K10538]
araG (APT59_15595): L-arabinose transporter ATP-binding protein [K10539; EC 7.5.2.12]
APT59_01500: sugar ABC transporter substrate-binding protein [K10543]
APT59_01510: sugar ABC transporter permease [K10544]
APT59_01505: D-xylose ABC transporter ATP-binding protein [K10545; EC 7.5.2.10]
APT59_17335: sugar ABC transporter [K10552]
APT59_17340: ABC transporter permease [K10553]
APT59_17345: sugar ABC transporter ATP-binding protein [K10554]
APT59_04860: glycerol-3-phosphate ABC transporter substrate-binding protein [K05813]
APT59_04865: glycerol-3-phosphate transporter permease [K05814]
APT59_04870: glycerol-3-phosphate transporter [K05815]
ugpC (APT59_04875): glycerol-3-phosphate transporter ATP-binding subunit [K05816; EC 7.6.2.10]
APT59_11385: hypothetical protein [K02040]
APT59_18245: phosphate ABC transporter substrate-binding protein [K02040]
APT59_21300: phosphate-binding protein [K02040]
APT59_18240: phosphate ABC transporter permease [K02037]
APT59_21295: phosphate ABC transporter permease [K02037]
APT59_18235: phosphate ABC transporter permease [K02038]
APT59_21290: phosphate ABC transporter permease [K02038]
APT59_18230: phosphate ABC transporter ATP-binding protein [K02036; EC 7.3.2.1]
APT59_21285: phosphate ABC transporter ATP-binding protein [K02036; EC 7.3.2.1]
APT59_16630: phosphonate ABC transporter substrate-binding protein [K02044]
APT59_16640: phosphonate ABC transporter permease [K02042]
APT59_16635: phosphonate ABC transporter [K02041; EC 7.3.2.2]
APT59_13615: amino acid ABC transporter permease [K10015]
APT59_13610: amino acid ABC transporter permease [K10016]
APT59_13625: amino acid transporter [K10017; EC 7.4.2.1]
APT59_13605: ABC transporter substrate-binding protein [K10014]
APT59_03895: amino acid ABC transporter substrate-binding protein [K09969]
APT59_03900: amino acid ABC transporter permease [K09970]
APT59_03905: amino acid ABC transporter permease [K09971]
glnQ (APT59_03910): glutamine ABC transporter ATP-binding protein [K09972; EC 7.4.2.1]
APT59_10245: cystine transporter subunit [K02424]
APT59_10240: amino acid ABC transporter permease [K10009]
APT59_10235: ectoine/hydroxyectoine ABC transporter ATP-binding protein EhuA [K10010; EC 7.4.2.1]
APT59_02385: branched chain amino acid ABC transporter substrate-binding protein [K01999]
APT59_05735: leucine ABC transporter subunit substrate-binding protein LivK [K01999]
APT59_02390: branched-chain amino acid transporter permease subunit LivH [K01997]
APT59_05730: branched-chain amino acid transporter permease subunit LivH [K01997]
APT59_02395: branched-chain amino acid ABC transporter permease [K01998]
livM (APT59_05725): branched-chain amino acid ABC transporter permease [K01998]
APT59_02400: ABC transporter ATP-binding protein [K01995]
livG (APT59_05720): ABC transporter ATP-binding protein [K01995]
APT59_02405: ABC transporter ATP-binding protein [K01996]
APT59_05715: ABC transporter ATP-binding protein [K01996]
APT59_09300: methionine ABC transporter substrate-binding protein [K02073]
APT59_09370: methionine ABC transporter substrate-binding protein [K02073]
APT59_21180: methionine ABC transporter substrate-binding protein [K02073]
APT59_21185: methionine ABC transporter substrate-binding protein [K02073]
APT59_09310: ABC transporter permease [K02072]
APT59_21190: metal ABC transporter permease [K02072]
APT59_09305: methionine ABC transporter ATP-binding protein [K02071]
APT59_21195: methionine ABC transporter ATP-binding protein [K02071]
APT59_19440: branched-chain amino acid ABC transporter substrate-binding protein [K11959]
APT59_19445: urea ABC transporter permease [K11960]
APT59_19450: urea ABC transporter permease subunit UrtC [K11961]
APT59_19455: urea ABC transporter ATP-binding protein UrtD [K11962]
APT59_19460: urea ABC transporter ATP-binding subunit UrtE [K11963]
APT59_01145: peptide ABC transporter substrate-binding protein [K12368]
APT59_05855: peptide ABC transporter substrate-binding protein [K12368]
APT59_05860: peptide ABC transporter substrate-binding protein [K12368]
APT59_05865: peptide ABC transporter substrate-binding protein [K12368]
APT59_05845: peptide ABC transporter permease [K12369]
APT59_05840: peptide transporter [K12370]
dppD (APT59_05835): peptide ABC transporter ATP-binding protein [K12371]
APT59_05830: peptide ABC transporter ATP-binding protein [K12372]
APT59_14270: iron-enterobactin ABC transporter substrate-binding protein [K23185]
APT59_16105: ABC transporter substrate-binding protein [K25286]
APT59_14280: ABC transporter permease [K23186]
APT59_16110: iron ABC transporter permease [K23186]
APT59_14285: iron ABC transporter permease [K23187]
APT59_16115: hypothetical protein [K23187]
fecE (APT59_14290): iron-dicitrate transporter ATP-binding subunit [K23188; EC 7.2.2.17, 7.2.2.-]
fecE (APT59_16120): iron-dicitrate transporter ATP-binding subunit [K23188; EC 7.2.2.17, 7.2.2.-]
APT59_13225: hypothetical protein [K23227]
APT59_13230: iron-hydroxamate transporter permease [K23228]
APT59_13200: iron-hydroxamate transporter ATP-binding subunit [K10829; EC 7.2.2.16]
APT59_01240: ABC transporter substrate-binding protein [K09815]
APT59_01225: hypothetical protein [K09816]
APT59_01230: zinc ABC transporter ATP-binding protein [K09817; EC 7.2.2.20]
APT59_21930: iron ABC transporter substrate-binding protein [K11604]
APT59_21920: hypothetical protein [K11605]
APT59_21915: hypothetical protein [K11606]
APT59_21925: manganese/iron transporter ATP-binding protein [K11607]
APT59_16515: multidrug ABC transporter substrate-binding protein [K09808]
APT59_16525: cell division protein FtsX [K09808]
APT59_16520: ABC transporter [K09810; EC 7.6.2.-]
APT59_13840: heme ABC transporter permease [K02195]
APT59_13845: heme transporter [K02194]
APT59_13850: heme ABC transporter ATP-binding protein CcmA [K02193; EC 7.6.2.5]
APT59_05060: LPS export ABC transporter permease LptF [K07091]
APT59_05065: LPS export ABC transporter permease LptG [K11720]
APT59_06005: LPS export ABC transporter ATP-binding protein [K06861; EC 7.5.2.5]
APT59_03250: cell division protein FtsX [K09811]
APT59_03245: cell division ATP-binding protein FtsE [K09812]
APT59_04315: lipid A export permease/ATP-binding protein MsbA [K11085; EC 7.5.2.6]
APT59_05395: multidrug ABC transporter permease [K18889]
APT59_05400: ABC transporter [K18890]
APT59_13430: multidrug ABC transporter ATP-binding protein [K18893]
APT59_20510: peptidase [K12536]
APT59_13260: multidrug transporter membrane component/ATP-binding component [K06159]
APT59_05885: ABC transporter ATP-binding protein [K02471]
